Cardiolipin Biosynthesis CL(8:0/i-20:0/21:0/i-22:0) (SMP0475427)

Organism: Homo sapiens
Category: Metabolite Pathway / Metabolic

Reactions among these elements
1. Dihydroxyacetone phosphate + NADH => Glycerol 3-phosphate + NAD; catalyst: Glycerol-3-phosphate dehydrogenase [NAD(+)], cytoplasmic (GPD1)
2. Octanoyl-CoA + Glycerol 3-phosphate => Coenzyme A + LysoPA(8:0/0:0); catalyst: Glycerol-3-phosphate acyltransferase (GPAM)
3. LysoPA(8:0/0:0) + Isoeicosanoyl-CoA => Coenzyme A + PA(8:0/i-20:0); catalyst: 1-Acyl-sn-glycerol-3-phosphate acyltransferase epsilon

Proteins
Glycerol-3-phosphate dehydrogenase [NAD(+)], cytoplasmic (GPD1, P21695); 1-Acyl-sn-glycerol-3-phosphate acyltransferase epsilon (AGPAT5, Q9NUQ2); Phosphatidate cytidylyltransferase 2 (CDS2, O95674); CDP-diacylglycerol--glycerol-3-phosphate 3-phosphatidyltransferase, mitochondrial (PGS1, Q32NB8); Phosphatidylglycerophosphatase and protein-tyrosine phosphatase 1 (PTPMT1, Q8WUK0); Cardiolipin synthase (CRLS1, Q9UJA2); Glycerol-3-phosphate acyltransferase

Genes in the diagram
GPAM

Metabolites
Coenzyme A; Cytidine monophosphate; Cytidine triphosphate; Dihydroxyacetone phosphate; Glycerol 3-phosphate; Hydrogen Ion; Isoeicosanoyl-CoA; LysoPA(8:0/0:0); NAD; NADH; Octanoyl-CoA; PA(8:0/i-20:0); PG(16:0/16:0); Phosphate; Pyrophosphate; Water

Summary
Cardiolipin (CL) is an important component of the inner mitochondrial membrane where it constitutes about 20% of the total lipid composition. It is essential for the optimal function of numerous enzymes that are involved in mitochondrial energy metabolism (Wikipedia). Cardiolipin biosynthesis occurs mainly in the mitochondria, but there also exists an alternative synthesis route for CDP-diacylglycerol that takes place in the endoplasmic reticulum. This second route may supplement this pathway. All membrane-localized enzymes are coloured dark green in the image. First, dihydroxyacetone phosphate (or glycerone phosphate) from glycolysis is used by the cytosolic enzyme glycerol-3-phosphate dehydrogenase [NAD(+)] to synthesize sn-glycerol 3-phosphate. Second, the mitochondrial outer membrane enzyme glycerol-3-phosphate acyltransferase esterifies an acyl-group to the sn-1 position of sn-glycerol 3-phosphate to form 1-acyl-sn-glycerol 3-phosphate (lysophosphatidic acid or LPA). Third, the enzyme 1-acyl-sn-glycerol-3-phosphate acyltransferase converts LPA into phosphatidic acid (PA or 1,2-diacyl-sn-glycerol 3-phosphate) by esterifying an acyl-group to the sn-2 position of the glycerol backbone. PA is then transferred to the inner mitochondrial membrane to continue cardiolipin synthesis. Fourth, magnesium-dependent phosphatidate cytidylyltransferase catalyzes the conversion of PA into CDP-diacylglycerol. Fifth, CDP-diacylglycerol--glycerol-3-phosphate 3-phosphatidyltransferase synthesizes phosphatidylglycerophosphate (PGP). Sixth, phosphatidylglycerophosphatase and protein-tyrosine phosphatase dephosphorylates PGP to form phosphatidylglycerol (PG). Last, cardiolipin synthase catalyzes the synthesis of cardiolipin by transferring a phosphatidyl group from a second CDP-diacylglycerol to PG. It requires a divalent metal cation cofactor.

References
PMID 16678169, PMID 21173190, PMID 22409430, PMID 16460752, PMID 24549054, PMID 7772607, PMID 14702039, PMID 17974005